Lactobacillus salivarius strain JCM 1047 (Tjmoutinho/Lactobacillus): Ubiquinone and other terpenoid-quinone biosynthesis
Organism: Ligilactobacillus salivarius
12 reactions and 6 genes.
The model file names no subsystems; reactions are grouped by the subsystem or pathway that their identifiers have in BiGG, VMH, KEGG or MetaCyc, so a group may be only a fragment of its pathway.

1. L-Tyrosine:2-oxoglutarate aminotransferase, EC 2.6.1.1, 2.6.1.5, 2.6.1.57
   2-Oxoglutarate + L-Tyrosine <=> L-Glutamate + p-hydroxyphenylpyruvate  (cytosol)
   Genes: (1624__SBML_DOT2SBML_DOT__peg_._1326 or 1624__SBML_DOT2SBML_DOT__peg_._2209 or 1624__SBML_DOT2SBML_DOT__peg_._476) or 1624__SBML_DOT2SBML_DOT__peg_._666

2. O-Succinylbenzoate:CoA ligase (AMP-forming), EC 6.2.1.26
   ATP + CoA + Succinylbenzoate <=> PPi + AMP + H+ + Succinylbenzoyl-CoA  (cytosol)
   Genes: 1624__SBML_DOT2SBML_DOT__peg_._2141

3. 4-(2-carboxyphenyl)-4-oxobutanoyl-CoA dehydratase (cyclizing), EC 4.1.3.36
   H+ + Succinylbenzoyl-CoA => H2O + 1,4-Dihydroxy-2-naphthoyl-CoA  (cytosol)
   Genes: 1624__SBML_DOT2SBML_DOT__peg_._2140

4. (1R,6R)-6-hydroxy-2-succinylcyclohexa-2,4-diene-1-carboxylate hydrolyase (2-succinylbenzoate-forming), EC 4.2.1.113
   H2O + Succinylbenzoate => SHCHC  (cytosol)

5. S-adenosyl-L-methionine:3-(all-trans-octaprenyl)benzene-1,2-diol 2-O-methyltransferase, EC 2.1.1.222
   S-Adenosyl-L-methionine + 2-Octaprenyl-6-hydroxyphenol => S-Adenosyl-homocysteine + H+ + 2-Octaprenyl-6-methoxyphenol  (cytosol)

6. Chorismate hydroxymutase, EC 5.4.4.2, 5.4.99.6
   Isochorismate => Chorismate  (cytosol)

7. chorismate pyruvate-lyase (4-hydroxybenzoate-forming), EC 4.1.3.40
   Chorismate => Pyruvate + 4-Hydroxybenzoate  (cytosol)

8. all-trans-octaprenyl-diphosphate:4-hydroxybenzoate 3-octaprenyltransferase, EC 2.5.1.-, 2.5.1.39
   4-Hydroxybenzoate + Farnesylfarnesylgeraniol => PPi + H+ + 3-Octaprenyl-4-hydroxybenzoate  (cytosol)

9. 3-octaprenyl-4-hydroxybenzoate carboxy-lyase, EC 4.1.1.-
   H+ + 3-Octaprenyl-4-hydroxybenzoate => CO2 + 2-Octaprenylphenol  (cytosol)

10. rxn03397_c, EC 2.1.1.201
   S-Adenosyl-L-methionine + 2-Octaprenyl-6-methoxy-1,4-benzoquinone => S-Adenosyl-homocysteine + H+ + 2-Octaprenyl-3-methyl-6-methoxy-1,4-benzoquinone  (cytosol)

11. 2-Octaprenyl-3-methyl-6-methoxy-1,4-benzoquinone ,NADPH2:oxygen oxidoreductase, EC 1.14.13.-
   NADPH + O2 + H+ + 2-Octaprenyl-3-methyl-6-methoxy-1,4-benzoquinone => H2O + NADP + 2-Octaprenyl-3-methyl-5-hydroxy-6-methoxy-1,4-benzoquinone  (cytosol)

12. 3-demethylubiquinone-9 3-o-methyltransferase, EC 2.1.1.64
   S-Adenosyl-L-methionine + 2-Octaprenyl-3-methyl-5-hydroxy-6-methoxy-1,4-benzoquinone => S-Adenosyl-homocysteine + H+ + Ubiquinone-8  (cytosol)